Cysteine and methionine metabolism in an organism or community that the file does not name
Subsystem of combined_model (LewisLabUCSD/celegans_reconciliation), a genome-scale metabolic model of an organism or community that the file does not name. It holds 29 reactions and 46 genes.

1. L-cysteate:2-oxoglutarate aminotransferase
   2-Oxoglutarate + L-Cysteate <=> L-Glutamate + 3-Sulfopyruvate  (mitochondrion)
   Genes: got-2.1 or got-2.2

2. L-sulfolactate dehydrogenase
   NAD+ + L-sulfolactate <=> NADH + H+ + 3-Sulfopyruvate  (mitochondrion)
   Genes: mdh-1 or mdh-2

3. 3-sulfino-L-alanine:2-oxoglutarate aminotransferase
   H+ + 2-Oxoglutarate + 3-Sulfino-L-alanine <=> L-Glutamate + 3-Sulfinopyruvate  (mitochondrion)
   Genes: got-2.1 or got-2.2

4. 3-sulfinopyruvate hydrolase
   H2O + 3-Sulfinopyruvate => Pyruvate + H+ + Sulfite  (mitochondrion)
   Genes: NA

5. 3-Mercaptolactate:NAD+ oxidoreductase
   NAD+ + 3-Mercaptolactate <=> H+ + NADH + Mercaptopyruvate  (cytosol)
   Genes: ldh-1

6. L-Cysteine:2-oxoglutarate aminotransferase
   2-Oxoglutarate + L-Cysteine <=> L-Glutamate + Mercaptopyruvate  (cytosol)
   Genes: got-1.1 or got-1.2 or got-1.3 or got-2.1 or got-2.2

7. 3-sulfino-L-alanine:2-oxoglutarate aminotransferase
   H+ + 2-Oxoglutarate + 3-Sulfino-L-alanine <=> L-Glutamate + 3-Sulfinopyruvate  (cytosol)
   Genes: got-1.1 or got-1.2 or got-1.3

8. 3-sulfinopyruvate hydrolase
   H2O + 3-Sulfinopyruvate => H+ + Pyruvate + Sulfite  (cytosol)
   Genes: NA

9. 3-Mercaptopyruvate:cyanide sulfurtransferase
   Sulfite + Mercaptopyruvate <=> Pyruvate + Thiosulfate  (cytosol)
   Genes: mpst-1 or mpst-2 or mpst-3 or mpst-4 or mpst-5 or mpst-6 or mpst-7

10. 2-keto-4-methylthiobutyrate transamination
   L-Glutamate + 2-keto-4-methylthiobutyrate => 2-Oxoglutarate + L-Methionine  (cytosol)
   Genes: tatn-1

11. ATP:L-methionine S-adenosyltransferase
   ATP + H2O + L-Methionine => Phosphate + Diphosphate + S-Adenosyl-L-methionine  (cytosol)
   Genes: sams-1 or sams-3 or sams-4 or sams-5

12. S-adenosyl-L-methionine carboxy-lyase [(5-deoxy-5-adenosyl)(3-aminopropyl)methylsulfonium-forming]
   H+ + S-Adenosyl-L-methionine => CO2 + S-Adenosylmethioninamine  (cytosol)
   Genes: smd-1

13. S-adenosylmethioninamine:putrescine 3-aminopropyltransferase
   S-Adenosylmethioninamine + Putrescine => H+ + 5-Methylthioadenosine + Spermidine  (cytosol)
   Genes: spds-1

14. S-methyl-5-thioadenosine:phosphate S-methyl-5-thio-alpha-D-ribosyl-transferase
   Phosphate + 5-Methylthioadenosine <=> 5-Methylthio-5-deoxy-D-ribose 1-phosphate + Adenine  (cytosol)
   Genes: B0228.7

15. 5-methylthioribose-1-phosphate isomerase
   5-Methylthio-5-deoxy-D-ribose 1-phosphate <=> 5-Methylthio-5-deoxy-D-ribulose 1-phosphate  (cytosol)
   Genes: C01G10.9

16. S-Methyl-5-thio-D-ribulose-1-phosphate hydro-lyase
   5-Methylthio-5-deoxy-D-ribulose 1-phosphate => H2O + 2,3-diketo-5-methylthio-1-phosphopentane  (cytosol)
   Genes: ZC373.5

17. 5-(methylthio)-2,3-dioxopentyl-phosphate phosphohydrolase (isomerizing); 1,2-dihydroxy-5-(methylthio)pent-1-en-3-one:oxygen oxidoreductase (formate-forming)
   H2O + O2 + 2,3-diketo-5-methylthio-1-phosphopentane => 2 H+ + Phosphate + 2-keto-4-methylthiobutyrate + Formate  (cytosol)
   Genes: F58H1.3 and (F42F12.4 or T01D1.4)

18. S-adenosylmethioninamine:spermidine 3-aminopropyltransferase
   S-Adenosylmethioninamine + Spermidine => H+ + 5-Methylthioadenosine + Spermine  (cytosol)
   Genes: spds-1

19. spermine demand
   Spermine =>  (cytosol)
   Genes: NA

20. spermidine demand
   Spermidine =>  (cytosol)
   Genes: NA

21. S-Adenosyl-L-methionine:L-homocysteine S-methyltransferase
   L-Homocysteine + S-Adenosyl-L-methionine => H+ + L-Methionine + S-Adenosyl-L-homocysteine  (cytosol)
   Genes: T13G4.4

22. S-Adenosyl-L-homocysteine hydrolase
   H2O + S-Adenosyl-L-homocysteine <=> L-Homocysteine + Adenosine  (cytosol)
   Genes: ahcy-1

23. methionine synthase
   L-Homocysteine + 5-Methyltetrahydrofolate => H+ + L-Methionine + 5,6,7,8-Tetrahydrofolate  (cytosol)
   Genes: metr-1 and mtrr-1

24. o-acetylserine transport
   O-Acetyl-L-serine [extracellular space] => O-Acetyl-L-serine [cytosol]
   Genes: ND

25. O3-acetyl-L-serine:hydrogen-sulfide 2-amino-2-carboxyethyltransferase
   Hydrogen sulfide + O-Acetyl-L-serine => H+ + Acetate + L-Cysteine  (cytosol)
   Genes: F01D4.8 or F13B12.4 or F59A7.7 or T25D3.3 or cysl-1 or cysl-2 or cysl-3 or cysl-4

26. O3-Acetyl-L-serine acetate-lyase (adding hydrogen sulfide)
   O-Acetyl-L-serine + Selenide <=> Acetate + Selenocysteine  (cytosol)
   Genes: F01D4.8 or F13B12.4 or F59A7.7 or T25D3.3 or cysl-1 or cysl-2 or cysl-3 or cysl-4

27. L-Cysteine hydrogen-sulfide-lyase (deaminating, pyruvate-forming)
   H2O + L-Cysteine => Pyruvate + Ammonium + Hydrogen sulfide  (cytosol)
   Genes: cbl-1 or cth-1 or cth-2

28. L-Cysteine:oxygen oxidoreductase
   O2 + L-Cysteine => 2 H+ + 3-Sulfino-L-alanine  (cytosol)
   Genes: cdo-1

29. 3-mercaptolactate:cysteine reductase
   NAD+ + L-Cysteine + 3-Mercaptolactate => H+ + NADH + 3-mercaptolactate-cysteine disulfide  (cytosol)
   Genes: unknown gene